Gut microbiome atlas model msp_0824: Lipopolysaccharide biosynthesis
Organism: [Clostridium] sp. CAG:967 (metagenomic species pangenome msp_0824)
14 reactions.
The model file names no subsystems; reactions are grouped by the subsystem or pathway that their identifiers have in BiGG, VMH, KEGG or MetaCyc, so a group may be only a fragment of its pathway.

1. 2-Dehydro-3-deoxy-D-octonate-8-phosphate (rxn02331), EC 2.5.1.55, 4.1.2.16
   H2O + Phosphoenolpyruvate + D-Arabinose5-phosphate -> Phosphate + H+ + 3-Deoxy-D-manno-octulosonate8-phosphate  (cytosol)

2. 3-Deoxy-D-manno-octulosonate-8-phosphate 8-phosphohydrolase (rxn02404), EC 3.1.3.45
   H2O + 3-Deoxy-D-manno-octulosonate8-phosphate -> Phosphate + H+ + KDO  (cytosol)

3. CTP:3-deoxy-D-manno-octulosonate cytidylyltransferase (rxn02405), EC 2.7.7.38
   CTP + KDO -> PPi + CMP-KDO  (cytosol)

4. 3-deoxy-D-manno-octulosonic acid transferase (rxn03182), EC 2.-.-.-
   CMP-KDO + Lipid IV(A) <-> CMP + KDO-lipid IV(A)  (cytosol)

5. 3-deoxy-D-manno-octulosonic acid transferase (rxn03439), EC 2.-.-.-
   CMP-KDO + KDO-lipid IV(A) <-> CMP + kdo2-lipid iva  (cytosol)

6. Endotoxin Synthesis (lauroyl transferase) (rxn06865), EC 2.3.1.-
   kdo2-lipid iva + Dodecanoyl-ACP -> Lauroyl-KDO2-lipid IV(A) + ACP  (cytosol)

7. D-glycero-D-manno-hepose 1-phosphate adenyltransferase (rxn03916), EC 2.7.-.-, 2.7.7.-
   ATP + D-Glycero-D-manno-heptose1-phosphate <-> PPi + ADP-D-glycero-D-manno-heptose  (cytosol)

8. D-glycero-D-manno-heptose 7-phosphate kinase (rxn03918), EC 2.7.-.-, 2.7.1.-
   ATP + D-Glycero-D-manno-heptose7-phosphate -> ADP + D-Glycero-D-manno-heptose1-7-bisphosphate  (cytosol)

9. (R)-3-Hydroxytetradecanoly-[acyl-carrier-protein]:UDP-N-acetyl- (rxn06729), EC 2.3.1.129
   UDP-N-acetylglucosamine + HMA -> UDP-3-O-(beta-hydroxymyristoyl)-N-acetylglucosamine + ACP  (cytosol)

10. UDP-3-O-acetylglucosamine deacetylase (rxn03146), EC 3.5.1.-
   H2O + UDP-3-O-(beta-hydroxymyristoyl)-N-acetylglucosamine -> Acetate + UDP-3-O-(beta-hydroxymyristoyl)-D-glucosamine  (cytosol)

11. UDP-3-O-(3-hydroxymyristoyl)glucosamine acyltransferase (rxn06723), EC 2.3.1.-
   UDP-3-O-(beta-hydroxymyristoyl)-D-glucosamine + HMA -> H+ + UDP-2,3-bis(3-hydroxytetradecanoyl)glucosamine + ACP  (cytosol)

12. UDP-2,3-bis(3-hydroxytetradecanoyl)glucosamine diphosphatase (rxn03130), EC 3.6.1.-
   H2O + UDP-2,3-bis(3-hydroxytetradecanoyl)glucosamine -> UMP + Lipid X  (cytosol)

13. UDP-2,3-bis(3-hydroxytetradecanoyl)-beta-D-glucosamine:2,3-bis-(3- (rxn03159), EC 2.4.1.182
   UDP-2,3-bis(3-hydroxytetradecanoyl)glucosamine + Lipid X <-> UDP + Lipid A disaccharide  (cytosol)

14. ATP:2,3,2',3'-tetrakis(3-hydroxytetradecanoyl)-D-glucosaminyl-beta- (rxn03181), EC 2.7.1.130
   ATP + Lipid A disaccharide -> ADP + Lipid IV(A)  (cytosol)